One subsystem of Shewanella_baltica_S15_bc12_testmultiplegenomes (TheMEMOLab/SalmonMicrobialGenomeAtlas_SMGA), a genome-scale metabolic model of Shewanella baltica: 9 reactions and 9 genes.
The model file names no subsystems; reactions are grouped by the subsystem or pathway that their identifiers have in BiGG, VMH, KEGG or MetaCyc, so a group may be only a fragment of its pathway.

- H2O + O2 + Pyridoxamine 5'-phosphate → Ammonium + Hydrogen peroxide + Pyridoxal 5'-phosphate in the cytosol. Pyridoxamine 5 phosphate oxygen oxidoreductase deaminating (EC 1.4.3.5), encoded by Shewanella_baltica_S15_bc12__testmultiplegenomes.RAST.CDS.1872.
- H2O + Pyridoxal 5'-phosphate → Phosphate + Pyridoxal in the cytosol. pyridoxal 5 phosphate phosphohydrolase (EC 3.1.3.74), encoded by Shewanella_baltica_S15_bc12__testmultiplegenomes.RAST.CDS.1834 or Shewanella_baltica_S15_bc12__testmultiplegenomes.RAST.CDS.1832.
- H2O + NAD+ + D-Erythrose 4-phosphate → 2 H+ + NADH + 4-Phospho-D-erythronate in the cytosol. D erythrose 4 phosphate NAD plus oxidoreductase (EC 1.2.1.72), encoded by Shewanella_baltica_S15_bc12__testmultiplegenomes.RAST.CDS.847.
- NAD+ + 4-Phospho-D-erythronate ⇌ H+ + NADH + 2-Oxo-3-hydroxy-4-phosphobutanoate in the cytosol. 4 phospho D erythronate NAD plus 2 oxidoreductase (EC 1.1.1.290), encoded by Shewanella_baltica_S15_bc12__testmultiplegenomes.RAST.CDS.2853.
- 2-Oxoglutarate + O-Phospho-4-hydroxy-L-threonine ⇌ L-Glutamate + 2-Oxo-3-hydroxy-4-phosphobutanoate in the cytosol. O Phospho 4 hydroxy L threonine 2 oxoglutarate aminotransferase (EC 2.6.1.52), encoded by Shewanella_baltica_S15_bc12__testmultiplegenomes.RAST.CDS.2379.
- H2O + O-Phospho-4-hydroxy-L-threonine → Phosphate + 4-Hydroxy-L-threonine in the cytosol. O Phospho 4 hydroxy L threonine phospho lyase adding water (EC 4.2.3.1), encoded by Shewanella_baltica_S15_bc12__testmultiplegenomes.RAST.CDS.3277.
- NAD+ + O-Phospho-4-hydroxy-L-threonine ⇌ H+ + NADH + amopbut_L in the cytosol. NAD dependent threonine 4 phosphate dehydrogenase (EC 1.1.1.262), encoded by Shewanella_baltica_S15_bc12__testmultiplegenomes.RAST.CDS.3464.
- 1-deoxy-D-xylulose 5-phosphate + 3a2opp → 2 H2O + H+ + Phosphate + Pyridoxine 5'-phosphate in the cytosol. pyridoxine 5 phosphate synthase (EC 2.6.99.2), encoded by Shewanella_baltica_S15_bc12__testmultiplegenomes.RAST.CDS.1245.
- O2 + Pyridoxine 5'-phosphate → Hydrogen peroxide + Pyridoxal 5'-phosphate in the cytosol. Pyridoxine 5 phosphate oxygen oxidoreductase (EC 1.4.3.5), encoded by Shewanella_baltica_S15_bc12__testmultiplegenomes.RAST.CDS.1872.

Genes: Shewanella_baltica_S15_bc12__testmultiplegenomes.RAST.CDS.1834, Shewanella_baltica_S15_bc12__testmultiplegenomes.RAST.CDS.1832, Shewanella_baltica_S15_bc12__testmultiplegenomes.RAST.CDS.1872, Shewanella_baltica_S15_bc12__testmultiplegenomes.RAST.CDS.847, Shewanella_baltica_S15_bc12__testmultiplegenomes.RAST.CDS.2853, Shewanella_baltica_S15_bc12__testmultiplegenomes.RAST.CDS.2379, Shewanella_baltica_S15_bc12__testmultiplegenomes.RAST.CDS.3277, Shewanella_baltica_S15_bc12__testmultiplegenomes.RAST.CDS.3464, Shewanella_baltica_S15_bc12__testmultiplegenomes.RAST.CDS.1245

Subsystem: Vitamin B6 metabolism